Histidine metabolism in an organism or community that the file does not name
Subsystem of bin.5.orig (franciscozorrilla/metaGEM), a genome-scale metabolic model of an organism or community that the file does not name. It holds 9 reactions and 2 genes.
The model file names no subsystems; reactions are grouped by the subsystem or pathway that their identifiers have in BiGG, VMH, KEGG or MetaCyc, so a group may be only a fragment of its pathway.

1. Imidazoleglycerol-phosphate dehydratase, EC 4.2.1.19
   D-erythro-1-(Imidazol-4-yl)glycerol 3-phosphate => H2O + 3-(Imidazol-4-yl)-2-oxopropyl phosphate  (cytosol)
   Genes: NODE_5937_length_1168_cov_2_222821

2. Histidinol-phosphate transaminase, EC 2.6.1.9
   L-Glutamate + 3-(Imidazol-4-yl)-2-oxopropyl phosphate => 2-Oxoglutarate + L-Histidinol phosphate  (cytosol)
   Genes: NODE_7001_length_1063_cov_1_878968

3. Histidinol-phosphatase, EC 3.1.3.15
   H2O + L-Histidinol phosphate => L-Histidinol + Phosphate  (cytosol)
   Genes: NODE_5937_length_1168_cov_2_222821

4. Histidinol dehydrogenase, EC 1.1.1.23
   H2O + L-Histidinol + 2 Nicotinamide adenine dinucleotide => 3 H+ + L-Histidine + 2 Nicotinamide adenine dinucleotide - reduced  (cytosol)

5. Phosphoribosylpyrophosphate synthetase, EC 2.7.6.1
   ATP + Alpha-D-Ribose 5-phosphate <=> AMP + H+ + 5-Phospho-alpha-D-ribose 1-diphosphate  (cytosol)

6. ATP phosphoribosyltransferase, EC 2.4.2.17
   ATP + 5-Phospho-alpha-D-ribose 1-diphosphate => Diphosphate + 1-(5-Phosphoribosyl)-ATP  (cytosol)

7. Phosphoribosyl-ATP pyrophosphatase, EC 3.6.1.31
   H2O + 1-(5-Phosphoribosyl)-ATP => H+ + Diphosphate + 1-(5-Phosphoribosyl)-AMP  (cytosol)

8. Phosphoribosyl-AMP cyclohydrolase, EC 3.5.4.19
   H2O + 1-(5-Phosphoribosyl)-AMP => 1-(5-Phosphoribosyl)-5-[(5-phosphoribosylamino)methylideneamino]imidazole-4-carboxamide  (cytosol)

9. 1-(5-phosphoribosyl)-5-[(5-phosphoribosylamino)methylideneamino)imidazole-4-carboxamide isomerase, EC 5.3.1.16
   1-(5-Phosphoribosyl)-5-[(5-phosphoribosylamino)methylideneamino]imidazole-4-carboxamide <=> 5-[(5-phospho-1-deoxyribulos-1-ylamino)methylideneamino]-1-(5-phosphoribosyl)imidazole-4-carboxamide  (cytosol)

Genes: NODE_5937_length_1168_cov_2_222821, NODE_7001_length_1063_cov_1_878968